AGORA2 Streptococcus agalactiae FSL C1 494: Vitamin B2 metabolism
Organism: Streptococcus agalactiae FSL C1 494
13 reactions and 15 genes.

1. 3,4-Dihydroxy-2-butanone-4-phosphate synthase (DB4PS), EC 4.1.99.12
   D-ribulose 5-phosphate(2-) -> 3,4-dihydroxy-2-butanone 4-phosphate + Formate + proton  (cytosol)
   Genes: 1154783.3.473_6.peg
   MetaNetX MNXR26412

2. riboflavin synthase (RBFSa), EC 2.5.1.9
   4-(1-D-Ribitylamino)-5-aminouracil + 3,4-dihydroxy-2-butanone 4-phosphate -> 6,7-Dimethyl-8-(1-D-ribityl)lumazine + 2 Water + hydrogenphosphate  (cytosol)
   Genes: 1154783.3.472_8.peg
   MetaNetX MNXR82301

3. riboflavin synthase (RBFSb), EC 2.5.1.9
   2 6,7-Dimethyl-8-(1-D-ribityl)lumazine -> 4-(1-D-Ribitylamino)-5-aminouracil + Riboflavin  (cytosol)
   Genes: 1154783.3.474_10.peg
   MetaNetX MNXR84099

4. Riboflavin Kinase (RBFK), EC 2.7.1.26
   ATP + Riboflavin -> ADP + FMN + proton  (cytosol)
   Genes: 1154783.3.1719_19_17.peg
   KEGG R00549; MetaNetX MNXR103429

5. FMN Adenylyltransferase (FMNAT), EC 2.7.7.2
   ATP + FMN + proton -> Flavin adenine dinucleotide oxidized + Diphosphate  (cytosol)
   Genes: 1154783.3.1719_19_17.peg
   Rhea 17240; KEGG R00161; MetaNetX MNXR95501

6. FMN reductase (FMNRx), EC 1.5.1.29
   FMN + proton + Nicotinamide adenine dinucleotide - reduced -> Reduced FMN + Nicotinamide adenine dinucleotide  (cytosol)
   Genes: QOR44_RS05410 or QOR44_RS05405
   MetaNetX MNXR69003

7. diaminohydroxyphosphoribosylaminopryrimidine deaminase (25drapp) (DHPPDA2), EC 3.5.4.26
   2,5-Diamino-6-(ribosylamino)-4-(3H)-pyrimidinone 5-phosphate + Water + proton -> 5-Amino-6-(5-phosphoribosylamino)uracil + Ammonium  (cytosol)
   Genes: 1154783.3.475_2_5.peg

8. 5-amino-6-(5-phosphoribosylamino)uracil reductase (APRAUR), EC 1.1.1.193
   5-Amino-6-(5-phosphoribosylamino)uracil + proton + Nicotinamide adenine dinucleotide phosphate - reduced -> 5-Amino-6-(5-phosphoribitylamino)uracil + Nicotinamide adenine dinucleotide phosphate  (cytosol)
   Genes: 1154783.3.475_2_5.peg
   MetaNetX MNXR745

9. pyrimidine phosphatase (PMDPHT), EC 3.1.3.-
   5-Amino-6-(5-phosphoribitylamino)uracil + Water -> 4-(1-D-Ribitylamino)-5-aminouracil + hydrogenphosphate  (cytosol)
   MetaNetX MNXR4352

10. GTP cyclohydrolase II (GTPCII), EC 3.5.4.25
   GTP + 3 Water -> 2,5-Diamino-6-hydroxy-4-(5-phosphoribosylamino)-pyrimidine + Formate + 2 proton + Diphosphate  (cytosol)
   Genes: 1154783.3.473_6.peg
   MetaNetX MNXR2835

11. diaminohydroxyphosphoribosylaminopyrimidine deaminase (DHPPDA), EC 3.5.4.26
   2,5-Diamino-6-hydroxy-4-(5-phosphoribosylamino)-pyrimidine + Water + proton -> 5-Amino-6-(5-phosphoribosylamino)uracil + Ammonium  (cytosol)
   Genes: SAG0024_RS120195 and SAG0024_RS120195
   MetaNetX MNXR82287

12. GTP diphosphokinase (GTPDPK), EC 2.7.6.5
   ATP + GTP -> AMP + Guanosine 3-diphosphate 5-triphosphate + proton  (cytosol)
   Genes: SAG0024_RS118710 or (SAG0024_RS119005 or WP_000449641.1 or SAG0024_RS122350 or QOR44_RS09180 or WP_000061344.1)
   MetaNetX MNXR69192

13. 5-Nucleotidase (dTMP) (NTD5_a), EC 3.1.3.35, 3.1.3.5, 3.1.3.89
   Water + NMN -> hydrogenphosphate + N-Ribosylnicotinamide  (cytosol)
   Genes: SAG0024_RS122375
   MetaNetX MNXR15016